Pathway: Folate transport and metabolism - Moraxella catarrhalis BBH18
KEGG pathway mct04981
Organism: Moraxella catarrhalis BBH18 (Prokaryotes > Bacteria > other Gammaproteobacteria > Moraxella)
Genes are placed on KEGG's reference pathway by orthology. The organism may not use every step.
Class: Organismal Systems > Digestive system

Genes
  folA (MCR_1490): dihydrofolate reductase [K00287; EC 1.5.1.3]
  thyA (MCR_1491): thymidylate synthase [K00560; EC 2.1.1.45]
  MCR_1625: serine hydroxymethyltransferase [K00600; EC 2.1.2.1]
  MCR_1073: 5-formyltetrahydrofolate cyclo-ligase [K01934; EC 6.3.3.2]
